One subsystem of metaCycRxns (SysBioChalmers/RAVEN), a genome-scale metabolic model of an organism or community that the file does not name: 4 reactions.

1. 1D-myo-inositol-3-phosphate lyase (isomerizing), EC 5.5.1.4
   D-glucose-6-phosphate → Inositol 3-phosphate

2. CDP-1L-myo-inositol:1L-myo-inositol 1-phosphate myo-inositolphosphotransferase, EC 2.7.8.34
   Inositol 3-phosphate + 5'-O-{[({[(1R,2S,3R,4R,5S,6S)-2,3,4,5,6-pentahydroxycyclohexyl]oxy}phosphinato)oxy]phosphinato}cytidine → CMP + (1R,2S,3R,4R,5S,6S)-2,3,4,5,6-pentahydroxycyclohexyl (1S,2R,3S,4S,5R,6R)-2,3,4,6-tetrahydroxy-5-(phosphonatooxy)cyclohexyl phosphate + H+
   Evidence: PMID 17526717

3. RXN-11880
   (1R,2S,3R,4R,5S,6S)-2,3,4,5,6-pentahydroxycyclohexyl (1S,2R,3S,4S,5R,6R)-2,3,4,6-tetrahydroxy-5-(phosphonatooxy)cyclohexyl phosphate + H2O → bis(myo-inositol)-1,3'-phosphate + Phosphate
   Evidence: PMID 17526717

4. 1L-myo-inositol 1-phosphate cytidylyltransferase, EC 2.7.7.74
   Inositol 3-phosphate + CTP + H+ → 5'-O-{[({[(1R,2S,3R,4R,5S,6S)-2,3,4,5,6-pentahydroxycyclohexyl]oxy}phosphinato)oxy]phosphinato}cytidine + PPi
   Evidence: PMID 17526717

Subsystem: di-myo-inositol phosphate biosynthesis